Naphthalene degradation in Staphylococcus aureus subsp aureus VRS9
Subsystem of AGORA2 Staphylococcus aureus subsp aureus VRS9, a genome-scale metabolic model of Staphylococcus aureus subsp aureus VRS9, version 2.01. It holds 3 reactions and 1 gene.

reaction | equation | compartment | EC | gene rule | PMID
HSNOOX: salicylate,NADH:oxygen oxidoreductase | 4-Hydroxymethylsalicylate + 2 H+ + NADH + O2 -> 4-Hydroxymethylcatechol + CO2 + H2O + NAD+ | cytosol | 1.14.13.1 | MQQ_RS16740 | -
MCREAOOX: salicylate,NADH:oxygen oxidoreductase | 2 H+ + m-Cresotic acid + NADH + O2 -> 4-Methylcatechol + CO2 + H2O + NAD+ | cytosol | 1.14.13.1 | MQQ_RS16740 | -
SNOOX: salicylate,NADH:oxygen oxidoreductase | 3-Methylsalicylate + 2 H+ + NADH + O2 -> 3-Methylcatechol + CO2 + H2O + NAD+ | cytosol | 1.14.13.1 | MQQ_RS16740 | -